One subsystem of ecoli_ed1a (areias03/areias03.github.io), a genome-scale metabolic model of an organism or community that the file does not name: 4 reactions and 2 genes.
The model file names no subsystems; reactions are grouped by the subsystem or pathway that their identifiers have in BiGG, VMH, KEGG or MetaCyc, so a group may be only a fragment of its pathway.

1. Urate oxidase, EC 1.7.3.3
   H2O + O2 + Urate → 5-Hydroxyisourate + Hydrogen peroxide + H+  (cytosol)
   Genes: WP_000111583.1

2. Hydroxyisourate hydrolase, EC 3.5.2.17
   5-Hydroxyisourate + H2O ⇌ 5-Hydroxy-2-oxo-4-ureido-2,5-dihydro-1H-imidazole-5-carboxylate  (cytosol)
   Genes: WP_000920132.1

3. 2 oxo 4 hydroxy 4 carboxy 5 ureidoimidazoline decarboxylase  alltn R producing
   5-Hydroxy-2-oxo-4-ureido-2,5-dihydro-1H-imidazole-5-carboxylate + H+ → Allantoin + CO2  (cytosol)
   Genes: none (spontaneous)

4. Allantoin racemase
   Allantoin (alltn__R_c) ⇌ Allantoin (alltn_c)  (cytosol)

Genes: WP_000920132.1, WP_000111583.1

Subsystem: Alternate Carbon and Nitrogen source, Nucleotide Metabolism